Pathway: Metabolic pathways - Winslowiella toletana (part 1 of 9)
KEGG pathway eto01100
Organism: Winslowiella toletana (Prokaryotes > Bacteria > Enterobacteria > Winslowiella)
Projected from a reference pathway through KEGG orthologs, so not all of it need apply to this organism.
Class: Pathway map

[Fatty acid biosynthesis, elongation (module M00083, complete in this genome)]
Step 1: Acetyl-[acyl-carrier protein] + Malonyl-[acyl-carrier protein] <=> Acetoacetyl-[acp]. Acetyl-[acyl-carrier protein] + Malonyl-[acyl-carrier protein] <=> Acetoacetyl-[acp] + CO2 + Acyl-carrier protein (R04355, EC 2.3.1.179, 2.3.1.41). Catalysed by 3-oxoacyl-[acyl-carrier-protein] synthase I: RIN69_09130, fabB (RIN69_15775); 3-oxoacyl-[acyl-carrier-protein] synthase II: RIN69_00290, RIN69_09145, fabF (RIN69_09445).
Step 2: Acetoacetyl-[acp] <=> (3R)-3-Hydroxybutanoyl-[acyl-carrier protein]. (3R)-3-Hydroxybutanoyl-[acyl-carrier protein] + NADP+ <=> Acetoacetyl-[acp] + NADPH + H+ (R04533, EC 1.1.1.100). Catalysed by 3-oxoacyl-[acyl-carrier protein] reductase: RIN69_00275, RIN69_08840, RIN69_09140, fabG (RIN69_09435).
Step 3: (3R)-3-Hydroxybutanoyl-[acyl-carrier protein] <=> But-2-enoyl-[acyl-carrier protein]. (3R)-3-Hydroxybutanoyl-[acyl-carrier protein] <=> But-2-enoyl-[acyl-carrier protein] + H2O (R04428, EC 4.2.1.59). Catalysed by 3-hydroxyacyl-[acyl-carrier protein] dehydratase / trans-2-decenoyl-[acyl-carrier protein] isomerase: fabA (RIN69_08445); 3-hydroxyacyl-[acyl-carrier-protein] dehydratase: fabZ (RIN69_04600).
Step 4: But-2-enoyl-[acyl-carrier protein] <=> Butyryl-[acp]. Butyryl-[acp] + NAD+ <=> But-2-enoyl-[acyl-carrier protein] + NADH + H+ (R04429, EC 1.3.1.9). Catalysed by enoyl-[acyl-carrier protein] reductase I: fabI (RIN69_12335). Alternatively: Butyryl-[acp] + NADP+ <=> But-2-enoyl-[acyl-carrier protein] + NADPH + H+ (R04430, EC 1.3.1.10). Catalysed by enoyl-[acyl-carrier protein] reductase I: fabI.
Step 5: Butyryl-[acp] + Malonyl-[acyl-carrier protein] <=> 3-Oxohexanoyl-[acp]. Butyryl-[acp] + Malonyl-[acyl-carrier protein] <=> 3-Oxohexanoyl-[acp] + CO2 + Acyl-carrier protein (R04952, EC 2.3.1.179, 2.3.1.41). Catalysed by 3-oxoacyl-[acyl-carrier-protein] synthase I: RIN69_09130, fabB; 3-oxoacyl-[acyl-carrier-protein] synthase II: RIN69_00290, RIN69_09145, fabF.
Step 6: 3-Oxohexanoyl-[acp] <=> (3R)-3-Hydroxyhexanoyl-[acyl-carrier protein]. (3R)-3-Hydroxyhexanoyl-[acyl-carrier protein] + NADP+ <=> 3-Oxohexanoyl-[acp] + NADPH + H+ (R04953, EC 1.1.1.100). Catalysed by 3-oxoacyl-[acyl-carrier protein] reductase: RIN69_00275, RIN69_08840, RIN69_09140, fabG.
Step 7: (3R)-3-Hydroxyhexanoyl-[acyl-carrier protein] <=> trans-Hex-2-enoyl-[acp]. (3R)-3-Hydroxyhexanoyl-[acyl-carrier protein] <=> trans-Hex-2-enoyl-[acp] + H2O (R04954, EC 4.2.1.59). Catalysed by 3-hydroxyacyl-[acyl-carrier protein] dehydratase / trans-2-decenoyl-[acyl-carrier protein] isomerase: fabA; 3-hydroxyacyl-[acyl-carrier-protein] dehydratase: fabZ.
Step 8: trans-Hex-2-enoyl-[acp] <=> Hexanoyl-[acp]. Hexanoyl-[acp] + NAD+ <=> trans-Hex-2-enoyl-[acp] + NADH + H+ (R04955, EC 1.3.1.9). Catalysed by enoyl-[acyl-carrier protein] reductase I: fabI. Alternatively: Hexanoyl-[acp] + NADP+ <=> trans-Hex-2-enoyl-[acp] + NADPH + H+ (R04956, EC 1.3.1.10). Catalysed by enoyl-[acyl-carrier protein] reductase I: fabI.
Step 9: Hexanoyl-[acp] + Malonyl-[acyl-carrier protein] <=> 3-Oxooctanoyl-[acp]. Hexanoyl-[acp] + Malonyl-[acyl-carrier protein] <=> 3-Oxooctanoyl-[acp] + CO2 + Acyl-carrier protein (R04957, EC 2.3.1.179, 2.3.1.41). Catalysed by 3-oxoacyl-[acyl-carrier-protein] synthase I: RIN69_09130, fabB; 3-oxoacyl-[acyl-carrier-protein] synthase II: RIN69_00290, RIN69_09145, fabF.
Step 10: 3-Oxooctanoyl-[acp] <=> (3R)-3-Hydroxyoctanoyl-[acyl-carrier protein]. (3R)-3-Hydroxyoctanoyl-[acyl-carrier protein] + NADP+ <=> 3-Oxooctanoyl-[acp] + NADPH + H+ (R04536, EC 1.1.1.100). Catalysed by 3-oxoacyl-[acyl-carrier protein] reductase: RIN69_00275, RIN69_08840, RIN69_09140, fabG.
Step 11: (3R)-3-Hydroxyoctanoyl-[acyl-carrier protein] <=> trans-Oct-2-enoyl-[acp]. (3R)-3-Hydroxyoctanoyl-[acyl-carrier protein] <=> trans-Oct-2-enoyl-[acp] + H2O (R04537, EC 4.2.1.59). Catalysed by 3-hydroxyacyl-[acyl-carrier protein] dehydratase / trans-2-decenoyl-[acyl-carrier protein] isomerase: fabA; 3-hydroxyacyl-[acyl-carrier-protein] dehydratase: fabZ.
Step 12: trans-Oct-2-enoyl-[acp] <=> Octanoyl-[acp]. Octanoyl-[acp] + NAD+ <=> trans-Oct-2-enoyl-[acp] + NADH + H+ (R04958, EC 1.3.1.9). Catalysed by enoyl-[acyl-carrier protein] reductase I: fabI. Alternatively: Octanoyl-[acp] + NADP+ <=> trans-Oct-2-enoyl-[acp] + NADPH + H+ (R04959, EC 1.3.1.10). Catalysed by enoyl-[acyl-carrier protein] reductase I: fabI.
Step 13: Octanoyl-[acp] + Malonyl-[acyl-carrier protein] <=> 3-Oxodecanoyl-[acp]. Octanoyl-[acp] + Malonyl-[acyl-carrier protein] <=> 3-Oxodecanoyl-[acp] + CO2 + Acyl-carrier protein (R04960, EC 2.3.1.179, 2.3.1.41). Catalysed by 3-oxoacyl-[acyl-carrier-protein] synthase I: RIN69_09130, fabB; 3-oxoacyl-[acyl-carrier-protein] synthase II: RIN69_00290, RIN69_09145, fabF.
Step 14: 3-Oxodecanoyl-[acp] <=> (3R)-3-Hydroxydecanoyl-[acyl-carrier protein]. (3R)-3-Hydroxydecanoyl-[acyl-carrier protein] + NADP+ <=> 3-Oxodecanoyl-[acp] + NADPH (R04534, EC 1.1.1.100). Catalysed by 3-oxoacyl-[acyl-carrier protein] reductase: RIN69_00275, RIN69_08840, RIN69_09140, fabG.
Step 15: (3R)-3-Hydroxydecanoyl-[acyl-carrier protein] <=> trans-Dec-2-enoyl-[acp]. (3R)-3-Hydroxydecanoyl-[acyl-carrier protein] <=> trans-Dec-2-enoyl-[acp] + H2O (R04535, EC 4.2.1.59). Catalysed by 3-hydroxyacyl-[acyl-carrier protein] dehydratase / trans-2-decenoyl-[acyl-carrier protein] isomerase: fabA; 3-hydroxyacyl-[acyl-carrier-protein] dehydratase: fabZ.
Step 16: trans-Dec-2-enoyl-[acp] <=> Decanoyl-[acp]. Decanoyl-[acp] + NAD+ <=> trans-Dec-2-enoyl-[acp] + NADH + H+ (R04961, EC 1.3.1.9). Catalysed by enoyl-[acyl-carrier protein] reductase I: fabI. Alternatively: Decanoyl-[acp] + NADP+ <=> trans-Dec-2-enoyl-[acp] + NADPH + H+ (R04962, EC 1.3.1.10). Catalysed by enoyl-[acyl-carrier protein] reductase I: fabI.
Step 17: Decanoyl-[acp] + Malonyl-[acyl-carrier protein] <=> 3-Oxododecanoyl-[acp]. Decanoyl-[acp] + Malonyl-[acyl-carrier protein] <=> 3-Oxododecanoyl-[acp] + CO2 + Acyl-carrier protein (R04963, EC 2.3.1.179, 2.3.1.41). Catalysed by 3-oxoacyl-[acyl-carrier-protein] synthase I: RIN69_09130, fabB; 3-oxoacyl-[acyl-carrier-protein] synthase II: RIN69_00290, RIN69_09145, fabF.
Step 18: 3-Oxododecanoyl-[acp] <=> (3R)-3-Hydroxydodecanoyl-[acyl-carrier protein]. (3R)-3-Hydroxydodecanoyl-[acyl-carrier protein] + NADP+ <=> 3-Oxododecanoyl-[acp] + NADPH + H+ (R04964, EC 1.1.1.100). Catalysed by 3-oxoacyl-[acyl-carrier protein] reductase: RIN69_00275, RIN69_08840, RIN69_09140, fabG.
Step 19: (3R)-3-Hydroxydodecanoyl-[acyl-carrier protein] <=> trans-Dodec-2-enoyl-[acp]. (3R)-3-Hydroxydodecanoyl-[acyl-carrier protein] <=> trans-Dodec-2-enoyl-[acp] + H2O (R04965, EC 4.2.1.59). Catalysed by 3-hydroxyacyl-[acyl-carrier protein] dehydratase / trans-2-decenoyl-[acyl-carrier protein] isomerase: fabA; 3-hydroxyacyl-[acyl-carrier-protein] dehydratase: fabZ.
Step 20: trans-Dodec-2-enoyl-[acp] <=> Dodecanoyl-[acyl-carrier protein]. Dodecanoyl-[acyl-carrier protein] + NAD+ <=> trans-Dodec-2-enoyl-[acp] + NADH + H+ (R04724, EC 1.3.1.9). Catalysed by enoyl-[acyl-carrier protein] reductase I: fabI. Alternatively: Dodecanoyl-[acyl-carrier protein] + NADP+ <=> trans-Dodec-2-enoyl-[acp] + NADPH + H+ (R04725, EC 1.3.1.10). Catalysed by enoyl-[acyl-carrier protein] reductase I: fabI.
Step 21: Dodecanoyl-[acyl-carrier protein] + Malonyl-[acyl-carrier protein] <=> 3-Oxotetradecanoyl-[acp]. Dodecanoyl-[acyl-carrier protein] + Malonyl-[acyl-carrier protein] <=> 3-Oxotetradecanoyl-[acp] + CO2 + Acyl-carrier protein (R04726, EC 2.3.1.179, 2.3.1.41). Catalysed by 3-oxoacyl-[acyl-carrier-protein] synthase I: RIN69_09130, fabB; 3-oxoacyl-[acyl-carrier-protein] synthase II: RIN69_00290, RIN69_09145, fabF.
Step 22: 3-Oxotetradecanoyl-[acp] <=> (3R)-3-Hydroxytetradecanoyl-[acyl-carrier protein]. (3R)-3-Hydroxytetradecanoyl-[acyl-carrier protein] + NADP+ <=> 3-Oxotetradecanoyl-[acp] + NADPH + H+ (R04566, EC 1.1.1.100). Catalysed by 3-oxoacyl-[acyl-carrier protein] reductase: RIN69_00275, RIN69_08840, RIN69_09140, fabG.
Step 23: (3R)-3-Hydroxytetradecanoyl-[acyl-carrier protein] <=> trans-Tetradec-2-enoyl-[acp]. (3R)-3-Hydroxytetradecanoyl-[acyl-carrier protein] <=> trans-Tetradec-2-enoyl-[acp] + H2O (R04568, EC 4.2.1.59). Catalysed by 3-hydroxyacyl-[acyl-carrier protein] dehydratase / trans-2-decenoyl-[acyl-carrier protein] isomerase: fabA; 3-hydroxyacyl-[acyl-carrier-protein] dehydratase: fabZ.
Step 24: trans-Tetradec-2-enoyl-[acp] <=> Tetradecanoyl-[acp]. Tetradecanoyl-[acp] + NAD+ <=> trans-Tetradec-2-enoyl-[acp] + NADH + H+ (R04966, EC 1.3.1.9). Catalysed by enoyl-[acyl-carrier protein] reductase I: fabI. Alternatively: Tetradecanoyl-[acp] + NADP+ <=> trans-Tetradec-2-enoyl-[acp] + NADPH + H+ (R04967, EC 1.3.1.10). Catalysed by enoyl-[acyl-carrier protein] reductase I: fabI.
Step 25: Tetradecanoyl-[acp] + Malonyl-[acyl-carrier protein] <=> 3-Oxohexadecanoyl-[acp]. Tetradecanoyl-[acp] + Malonyl-[acyl-carrier protein] <=> 3-Oxohexadecanoyl-[acp] + CO2 + Acyl-carrier protein (R04968, EC 2.3.1.179, 2.3.1.41). Catalysed by 3-oxoacyl-[acyl-carrier-protein] synthase I: RIN69_09130, fabB; 3-oxoacyl-[acyl-carrier-protein] synthase II: RIN69_00290, RIN69_09145, fabF.
Step 26: 3-Oxohexadecanoyl-[acp] <=> (3R)-3-Hydroxypalmitoyl-[acyl-carrier protein]. (3R)-3-Hydroxypalmitoyl-[acyl-carrier protein] + NADP+ <=> 3-Oxohexadecanoyl-[acp] + NADPH + H+ (R04543, EC 1.1.1.100). Catalysed by 3-oxoacyl-[acyl-carrier protein] reductase: RIN69_00275, RIN69_08840, RIN69_09140, fabG.
Step 27: (3R)-3-Hydroxypalmitoyl-[acyl-carrier protein] <=> trans-Hexadec-2-enoyl-[acp]. (3R)-3-Hydroxypalmitoyl-[acyl-carrier protein] <=> trans-Hexadec-2-enoyl-[acp] + H2O (R04544, EC 4.2.1.59). Catalysed by 3-hydroxyacyl-[acyl-carrier protein] dehydratase / trans-2-decenoyl-[acyl-carrier protein] isomerase: fabA; 3-hydroxyacyl-[acyl-carrier-protein] dehydratase: fabZ.
Step 28: trans-Hexadec-2-enoyl-[acp] <=> Hexadecanoyl-[acp]. Hexadecanoyl-[acp] + NAD+ <=> trans-Hexadec-2-enoyl-[acp] + NADH + H+ (R04969, EC 1.3.1.9). Catalysed by enoyl-[acyl-carrier protein] reductase I: fabI. Alternatively: Hexadecanoyl-[acp] + NADP+ <=> trans-Hexadec-2-enoyl-[acp] + NADPH + H+ (R04970, EC 1.3.1.10). Catalysed by enoyl-[acyl-carrier protein] reductase I: fabI.

[beta-Oxidation (module M00087, complete in this genome)]
Step 1: Palmitoyl-CoA <=> trans-Hexadec-2-enoyl-CoA. Palmitoyl-CoA + FAD <=> trans-Hexadec-2-enoyl-CoA + FADH2 (R01279, EC 1.3.99.-). Catalysed by acyl-CoA dehydrogenase: fadE (RIN69_04980).
Step 2: trans-Hexadec-2-enoyl-CoA <=> (S)-3-Hydroxyhexadecanoyl-CoA. (S)-3-Hydroxyhexadecanoyl-CoA <=> trans-Hexadec-2-enoyl-CoA + H2O (R04738, EC 4.2.1.17). Catalysed by 3-hydroxyacyl-CoA dehydrogenase / enoyl-CoA hydratase / 3-hydroxybutyryl-CoA epimerase: fadJ (RIN69_15825); 3-hydroxyacyl-CoA dehydrogenase / enoyl-CoA hydratase / 3-hydroxybutyryl-CoA epimerase / enoyl-CoA isomerase: fadB (RIN69_21125).
Step 3: (S)-3-Hydroxyhexadecanoyl-CoA <=> 3-Oxopalmitoyl-CoA. (S)-3-Hydroxyhexadecanoyl-CoA + NAD+ <=> 3-Oxopalmitoyl-CoA + NADH + H+ (R04737, EC 1.1.1.35). Catalysed by 3-hydroxyacyl-CoA dehydrogenase / enoyl-CoA hydratase / 3-hydroxybutyryl-CoA epimerase: fadJ; 3-hydroxyacyl-CoA dehydrogenase / enoyl-CoA hydratase / 3-hydroxybutyryl-CoA epimerase / enoyl-CoA isomerase: fadB.
Step 4: 3-Oxopalmitoyl-CoA <=> Tetradecanoyl-CoA + Acetyl-CoA. Tetradecanoyl-CoA + Acetyl-CoA <=> CoA + 3-Oxopalmitoyl-CoA (R03991, EC 2.3.1.16). Catalysed by acetyl-CoA acyltransferase: fadI (RIN69_15830), fadA (RIN69_21130).
Step 5: Tetradecanoyl-CoA <=> trans-Tetradec-2-enoyl-CoA. Tetradecanoyl-CoA + FAD <=> trans-Tetradec-2-enoyl-CoA + FADH2 (R03990, EC 1.3.99.-). Catalysed by acyl-CoA dehydrogenase: fadE.
Step 6: trans-Tetradec-2-enoyl-CoA <=> (S)-3-Hydroxytetradecanoyl-CoA. (S)-3-Hydroxytetradecanoyl-CoA <=> trans-Tetradec-2-enoyl-CoA + H2O (R04740, EC 4.2.1.17). Catalysed by 3-hydroxyacyl-CoA dehydrogenase / enoyl-CoA hydratase / 3-hydroxybutyryl-CoA epimerase: fadJ; 3-hydroxyacyl-CoA dehydrogenase / enoyl-CoA hydratase / 3-hydroxybutyryl-CoA epimerase / enoyl-CoA isomerase: fadB.
Step 7: (S)-3-Hydroxytetradecanoyl-CoA <=> 3-Oxotetradecanoyl-CoA. (S)-3-Hydroxytetradecanoyl-CoA + NAD+ <=> 3-Oxotetradecanoyl-CoA + NADH (R04739, EC 1.1.1.35). Catalysed by 3-hydroxyacyl-CoA dehydrogenase / enoyl-CoA hydratase / 3-hydroxybutyryl-CoA epimerase: fadJ; 3-hydroxyacyl-CoA dehydrogenase / enoyl-CoA hydratase / 3-hydroxybutyryl-CoA epimerase / enoyl-CoA isomerase: fadB.
Step 8: 3-Oxotetradecanoyl-CoA <=> Lauroyl-CoA + Acetyl-CoA. Lauroyl-CoA + Acetyl-CoA <=> CoA + 3-Oxotetradecanoyl-CoA (R03858, EC 2.3.1.16). Catalysed by acetyl-CoA acyltransferase: fadI, fadA.
Step 9: Lauroyl-CoA <=> 2-trans-Dodecenoyl-CoA. Lauroyl-CoA + FAD <=> 2-trans-Dodecenoyl-CoA + FADH2 (R03857, EC 1.3.99.-). Catalysed by acyl-CoA dehydrogenase: fadE.
Step 10: 2-trans-Dodecenoyl-CoA <=> (S)-3-Hydroxydodecanoyl-CoA. (S)-3-Hydroxydodecanoyl-CoA <=> 2-trans-Dodecenoyl-CoA + H2O (R04170, EC 4.2.1.17). Catalysed by 3-hydroxyacyl-CoA dehydrogenase / enoyl-CoA hydratase / 3-hydroxybutyryl-CoA epimerase: fadJ; 3-hydroxyacyl-CoA dehydrogenase / enoyl-CoA hydratase / 3-hydroxybutyryl-CoA epimerase / enoyl-CoA isomerase: fadB.
Step 11: (S)-3-Hydroxydodecanoyl-CoA <=> 3-Oxododecanoyl-CoA. (S)-3-Hydroxydodecanoyl-CoA + NAD+ <=> 3-Oxododecanoyl-CoA + NADH + H+ (R04741, EC 1.1.1.35). Catalysed by 3-hydroxyacyl-CoA dehydrogenase / enoyl-CoA hydratase / 3-hydroxybutyryl-CoA epimerase: fadJ; 3-hydroxyacyl-CoA dehydrogenase / enoyl-CoA hydratase / 3-hydroxybutyryl-CoA epimerase / enoyl-CoA isomerase: fadB.
Step 12: 3-Oxododecanoyl-CoA <=> Decanoyl-CoA + Acetyl-CoA. Decanoyl-CoA + Acetyl-CoA <=> CoA + 3-Oxododecanoyl-CoA (R04742, EC 2.3.1.16). Catalysed by acetyl-CoA acyltransferase: fadI, fadA.
Step 13: Decanoyl-CoA <=> trans-Dec-2-enoyl-CoA. Decanoyl-CoA + FAD <=> trans-Dec-2-enoyl-CoA + FADH2 (R04754, EC 1.3.99.-). Catalysed by acyl-CoA dehydrogenase: fadE.
Step 14: trans-Dec-2-enoyl-CoA <=> (S)-Hydroxydecanoyl-CoA. (S)-Hydroxydecanoyl-CoA <=> trans-Dec-2-enoyl-CoA + H2O (R04744, EC 4.2.1.17). Catalysed by 3-hydroxyacyl-CoA dehydrogenase / enoyl-CoA hydratase / 3-hydroxybutyryl-CoA epimerase: fadJ; 3-hydroxyacyl-CoA dehydrogenase / enoyl-CoA hydratase / 3-hydroxybutyryl-CoA epimerase / enoyl-CoA isomerase: fadB.
Step 15: (S)-Hydroxydecanoyl-CoA <=> 3-Oxodecanoyl-CoA. Reaction R04743. No gene is listed for this step.
Step 16: 3-Oxodecanoyl-CoA <=> Octanoyl-CoA + Acetyl-CoA. Octanoyl-CoA + Acetyl-CoA <=> CoA + 3-Oxodecanoyl-CoA (R03778, EC 2.3.1.16). Catalysed by acetyl-CoA acyltransferase: fadI, fadA.
Step 17: Octanoyl-CoA <=> trans-Oct-2-enoyl-CoA. Octanoyl-CoA + FAD <=> trans-Oct-2-enoyl-CoA + FADH2 (R03777, EC 1.3.99.-). Catalysed by acyl-CoA dehydrogenase: fadE.
Step 18: trans-Oct-2-enoyl-CoA <=> (S)-3-Hydroxyoctanoyl-CoA. (S)-3-Hydroxyoctanoyl-CoA <=> trans-Oct-2-enoyl-CoA + H2O (R04746, EC 4.2.1.17). Catalysed by 3-hydroxyacyl-CoA dehydrogenase / enoyl-CoA hydratase / 3-hydroxybutyryl-CoA epimerase: fadJ; 3-hydroxyacyl-CoA dehydrogenase / enoyl-CoA hydratase / 3-hydroxybutyryl-CoA epimerase / enoyl-CoA isomerase: fadB.
Step 19: (S)-3-Hydroxyoctanoyl-CoA <=> 3-Oxooctanoyl-CoA. (S)-3-Hydroxyoctanoyl-CoA + NAD+ <=> 3-Oxooctanoyl-CoA + NADH + H+ (R04745, EC 1.1.1.35). Catalysed by 3-hydroxyacyl-CoA dehydrogenase / enoyl-CoA hydratase / 3-hydroxybutyryl-CoA epimerase: fadJ; 3-hydroxyacyl-CoA dehydrogenase / enoyl-CoA hydratase / 3-hydroxybutyryl-CoA epimerase / enoyl-CoA isomerase: fadB.
Step 20: 3-Oxooctanoyl-CoA <=> Hexanoyl-CoA + Acetyl-CoA. Hexanoyl-CoA + Acetyl-CoA <=> CoA + 3-Oxooctanoyl-CoA (R04747, EC 2.3.1.16). Catalysed by acetyl-CoA acyltransferase: fadI, fadA.
Step 21: Hexanoyl-CoA <=> trans-Hex-2-enoyl-CoA. Hexanoyl-CoA + FAD <=> trans-Hex-2-enoyl-CoA + FADH2 (R04751, EC 1.3.99.-). Catalysed by acyl-CoA dehydrogenase: fadE.
Step 22: trans-Hex-2-enoyl-CoA <=> (S)-Hydroxyhexanoyl-CoA. (S)-Hydroxyhexanoyl-CoA <=> trans-Hex-2-enoyl-CoA + H2O (R04749, EC 4.2.1.17). Catalysed by 3-hydroxyacyl-CoA dehydrogenase / enoyl-CoA hydratase / 3-hydroxybutyryl-CoA epimerase: fadJ; 3-hydroxyacyl-CoA dehydrogenase / enoyl-CoA hydratase / 3-hydroxybutyryl-CoA epimerase / enoyl-CoA isomerase: fadB.
Step 23: (S)-Hydroxyhexanoyl-CoA <=> 3-Oxohexanoyl-CoA. (S)-Hydroxyhexanoyl-CoA + NAD+ <=> 3-Oxohexanoyl-CoA + NADH + H+ (R04748, EC 1.1.1.35). Catalysed by 3-hydroxyacyl-CoA dehydrogenase / enoyl-CoA hydratase / 3-hydroxybutyryl-CoA epimerase: fadJ; 3-hydroxyacyl-CoA dehydrogenase / enoyl-CoA hydratase / 3-hydroxybutyryl-CoA epimerase / enoyl-CoA isomerase: fadB.
Step 24: 3-Oxohexanoyl-CoA <=> Butanoyl-CoA + Acetyl-CoA. Acetyl-CoA + Butanoyl-CoA <=> CoA + 3-Oxohexanoyl-CoA (R01177, EC 2.3.1.16). Catalysed by acetyl-CoA acyltransferase: fadI, fadA.
Step 25: Butanoyl-CoA <=> Crotonoyl-CoA. Butanoyl-CoA + FAD <=> FADH2 + Crotonoyl-CoA (R01175, EC 1.3.99.-). Catalysed by acyl-CoA dehydrogenase: fadE.
Step 26: Crotonoyl-CoA <=> (S)-3-Hydroxybutanoyl-CoA. (S)-3-Hydroxybutanoyl-CoA <=> Crotonoyl-CoA + H2O (R03026, EC 4.2.1.17). Catalysed by 3-hydroxyacyl-CoA dehydrogenase / enoyl-CoA hydratase / 3-hydroxybutyryl-CoA epimerase: fadJ; 3-hydroxyacyl-CoA dehydrogenase / enoyl-CoA hydratase / 3-hydroxybutyryl-CoA epimerase / enoyl-CoA isomerase: fadB.
Step 27: (S)-3-Hydroxybutanoyl-CoA <=> Acetoacetyl-CoA. (S)-3-Hydroxybutanoyl-CoA + NAD+ <=> Acetoacetyl-CoA + NADH + H+ (R01975, EC 1.1.1.35). Catalysed by 3-hydroxyacyl-CoA dehydrogenase / enoyl-CoA hydratase / 3-hydroxybutyryl-CoA epimerase: fadJ; 3-hydroxyacyl-CoA dehydrogenase / enoyl-CoA hydratase / 3-hydroxybutyryl-CoA epimerase / enoyl-CoA isomerase: fadB.
Step 28: Acetoacetyl-CoA <=> Acetyl-CoA. 2 Acetyl-CoA <=> CoA + Acetoacetyl-CoA (R00238, EC 2.3.1.16). Catalysed by acetyl-CoA acyltransferase: fadI, fadA.

[Tetrahydrofolate biosynthesis, GTP => THF (module M00126, complete in this genome)]
Step 1: GTP <=> Formamidopyrimidine nucleoside triphosphate. GTP + H2O <=> Formamidopyrimidine nucleoside triphosphate (R00428, EC 3.5.4.16). Catalysed by GTP cyclohydrolase IA: folE (RIN69_15070).
Step 2: Formamidopyrimidine nucleoside triphosphate <=> 2,5-Diaminopyrimidine nucleoside triphosphate. Formamidopyrimidine nucleoside triphosphate + H2O <=> 2,5-Diaminopyrimidine nucleoside triphosphate + Formate (R05046, EC 3.5.4.16). Catalysed by GTP cyclohydrolase IA: folE.
Step 3: 2,5-Diaminopyrimidine nucleoside triphosphate <=> 2,5-Diamino-6-(5'-triphosphoryl-3',4'-trihydroxy-2'-oxopentyl)-amino-4-oxopyrimidine (R05048, EC 3.5.4.16). Catalysed by GTP cyclohydrolase IA: folE.
Step 4: 2,5-Diamino-6-(5'-triphosphoryl-3',4'-trihydroxy-2'-oxopentyl)-amino-4-oxopyrimidine <=> 7,8-Dihydroneopterin 3'-triphosphate. 7,8-Dihydroneopterin 3'-triphosphate + H2O <=> 2,5-Diamino-6-(5'-triphosphoryl-3',4'-trihydroxy-2'-oxopentyl)-amino-4-oxopyrimidine (R04639, EC 3.5.4.16). Catalysed by GTP cyclohydrolase IA: folE.
Step 5: 7,8-Dihydroneopterin 3'-triphosphate <=> Dihydroneopterin phosphate. 7,8-Dihydroneopterin 3'-triphosphate + H2O <=> Dihydroneopterin phosphate + Diphosphate (R04638, EC 3.6.1.67). Catalysed by dihydroneopterin triphosphate diphosphatase: nudB (RIN69_13340).
Step 6: Dihydroneopterin phosphate <=> 7,8-Dihydroneopterin. Reaction R04621. No gene is listed for this step.
* Alternative to steps 5-6: 7,8-Dihydroneopterin 3'-triphosphate <=> 7,8-Dihydroneopterin. 7,8-Dihydroneopterin 3'-triphosphate + 3 H2O <=> 7,8-Dihydroneopterin + 3 Orthophosphate (R04620, EC 3.1.3.1). Catalysed by alkaline phosphatase: phoA (RIN69_09815); alkaline phosphatase D: RIN69_10150.
Step 7: 7,8-Dihydroneopterin <=> 6-(Hydroxymethyl)-7,8-dihydropterin. 7,8-Dihydroneopterin <=> Glycolaldehyde + 6-(Hydroxymethyl)-7,8-dihydropterin (R03504, EC 4.1.2.25). Catalysed by 7,8-dihydroneopterin aldolase/epimerase/oxygenase: folB (RIN69_19070).
Step 8: 6-(Hydroxymethyl)-7,8-dihydropterin <=> 6-Hydroxymethyl-7,8-dihydropterin diphosphate. ATP + 6-(Hydroxymethyl)-7,8-dihydropterin <=> AMP + 6-Hydroxymethyl-7,8-dihydropterin diphosphate (R03503, EC 2.7.6.3). Catalysed by 2-amino-4-hydroxy-6-hydroxymethyldihydropteridine diphosphokinase: folK (RIN69_04430).
Step 9: From the product of step 7: 6-(Hydroxymethyl)-7,8-dihydropterin <=> Dihydropteroate. 6-(Hydroxymethyl)-7,8-dihydropterin + 4-Aminobenzoate <=> Dihydropteroate + H2O (R03066, EC 2.5.1.15). Catalysed by dihydropteroate synthase: folP (RIN69_02575).
Step 10: From the product of step 8: 6-Hydroxymethyl-7,8-dihydropterin diphosphate <=> Dihydropteroate. 6-Hydroxymethyl-7,8-dihydropterin diphosphate + 4-Aminobenzoate <=> Diphosphate + Dihydropteroate (R03067, EC 2.5.1.15). Catalysed by dihydropteroate synthase: folP.
Step 11: Dihydropteroate <=> Dihydrofolate. ATP + Dihydropteroate + L-Glutamate <=> ADP + Orthophosphate + Dihydrofolate (R02237, EC 6.3.2.12, 6.3.2.17). Catalysed by dihydrofolate synthase / folylpolyglutamate synthase: folC (RIN69_15685).
Step 12: Dihydrofolate <=> Tetrahydrofolate. Tetrahydrofolate + NAD+ <=> Dihydrofolate + NADH + H+ (R00936, EC 1.5.1.3). Catalysed by dihydrofolate reductase: folA (RIN69_03685). Alternatively: Tetrahydrofolate + NADP+ <=> Dihydrofolate + NADPH + H+ (R00939, EC 1.5.1.3). Catalysed by dihydrofolate reductase: folA.

[Citrate cycle (TCA cycle, Krebs cycle) (module M00009, complete in this genome)]
Step 1: Acetyl-CoA + Oxaloacetate <=> Citrate. Citrate + CoA <=> Acetyl-CoA + H2O + Oxaloacetate (R00351, EC 2.3.3.1). Catalysed by citrate synthase: RIN69_07095.
Step 2: Citrate <=> Isocitrate. Citrate <=> cis-Aconitate + H2O (R01325, EC 4.2.1.3). Catalysed by aconitate hydratase: acnA (RIN69_12460); aconitate hydratase 2 / 2-methylisocitrate dehydratase: acnB (RIN69_04295). Then: Isocitrate <=> cis-Aconitate + H2O (R01900, EC 4.2.1.3). Catalysed by aconitate hydratase: acnA; aconitate hydratase 2 / 2-methylisocitrate dehydratase: acnB. Alternatively: Citrate <=> Isocitrate (R01324, EC 4.2.1.3). Catalysed by aconitate hydratase: acnA; aconitate hydratase 2 / 2-methylisocitrate dehydratase: acnB.
Step 3: Isocitrate <=> 2-Oxoglutarate. Isocitrate + NADP+ <=> Oxalosuccinate + NADPH + H+ (R01899, EC 1.1.1.42). Catalysed by isocitrate dehydrogenase: icd (RIN69_09645). Then: Oxalosuccinate <=> 2-Oxoglutarate + CO2 (R00268, EC 1.1.1.42). Catalysed by isocitrate dehydrogenase: icd. Alternatively: Isocitrate + NADP+ <=> 2-Oxoglutarate + CO2 + NADPH + H+ (R00267, EC 1.1.1.42). Catalysed by isocitrate dehydrogenase: icd.
Step 4: 2-Oxoglutarate + Enzyme N6-(lipoyl)lysine => [Dihydrolipoyllysine-residue succinyltransferase] S-succinyldihydrolipoyllysine. 2-Oxoglutarate + Thiamin diphosphate <=> 3-Carboxy-1-hydroxypropyl-ThPP + CO2 (R00621, EC 1.2.4.2). Catalysed by 2-oxoglutarate dehydrogenase E1 component: sucA (RIN69_07120). Then: 3-Carboxy-1-hydroxypropyl-ThPP + Enzyme N6-(lipoyl)lysine <=> [Dihydrolipoyllysine-residue succinyltransferase] S-succinyldihydrolipoyllysine + Thiamin diphosphate (R03316, EC 1.2.4.2). Catalysed by 2-oxoglutarate dehydrogenase E1 component: sucA. Alternatively: 2-Oxoglutarate + Enzyme N6-(lipoyl)lysine <=> [Dihydrolipoyllysine-residue succinyltransferase] S-succinyldihydrolipoyllysine + CO2 (R01700, EC 1.2.4.2). Catalysed by 2-oxoglutarate dehydrogenase E1 component: sucA.
Step 5: [Dihydrolipoyllysine-residue succinyltransferase] S-succinyldihydrolipoyllysine => Succinyl-CoA + Enzyme N6-(dihydrolipoyl)lysine. Succinyl-CoA + Enzyme N6-(dihydrolipoyl)lysine <=> CoA + [Dihydrolipoyllysine-residue succinyltransferase] S-succinyldihydrolipoyllysine (R02570, EC 2.3.1.61). Catalysed by 2-oxoglutarate dehydrogenase E2 component (dihydrolipoamide succinyltransferase): odhB (RIN69_07125).
Step 6: Enzyme N6-(dihydrolipoyl)lysine <=> Enzyme N6-(lipoyl)lysine. Enzyme N6-(dihydrolipoyl)lysine + NAD+ <=> Enzyme N6-(lipoyl)lysine + NADH + H+ (R07618, EC 1.8.1.4). Catalysed by dihydrolipoyl dehydrogenase: lpdA (RIN69_04270).
Step 7: Succinyl-CoA <=> Succinate. ATP + Succinate + CoA <=> ADP + Orthophosphate + Succinyl-CoA (R00405, EC 6.2.1.5). Catalysed by succinyl-CoA synthetase alpha subunit: sucD (RIN69_07135); succinyl-CoA synthetase beta subunit: sucC (RIN69_07130).
Step 8: Succinate <=> Fumarate. Quinone + Succinate <=> Hydroquinone + Fumarate (R02164, EC 1.3.5.1). Catalysed by succinate dehydrogenase flavoprotein subunit: sdhA (RIN69_07110); succinate dehydrogenase iron-sulfur subunit: RIN69_07115; succinate dehydrogenase cytochrome b subunit: sdhC (RIN69_07100); succinate dehydrogenase membrane anchor subunit: sdhD (RIN69_07105).
Step 9: Fumarate <=> (S)-Malate. (S)-Malate <=> Fumarate + H2O (R01082, EC 4.2.1.2). Catalysed by fumarate hydratase, class II: fumC (RIN69_11095).
Step 10: (S)-Malate <=> Oxaloacetate. (S)-Malate + NAD+ <=> Oxaloacetate + NADH + H+ (R00342, EC 1.1.1.37). Catalysed by malate dehydrogenase: mdh (RIN69_02350). Alternatively: (S)-Malate + Quinone <=> Oxaloacetate + Hydroquinone (R00361, EC 1.1.5.4). Catalysed by malate dehydrogenase (quinone): RIN69_00635.

[De novo purine biosynthesis, PRPP + glutamine => IMP (module M00048, complete in this genome)]
Step 1: 5-Phospho-alpha-D-ribose 1-diphosphate + L-Glutamine <=> 5-Phosphoribosylamine. 5-Phosphoribosylamine + Diphosphate + L-Glutamate <=> L-Glutamine + 5-Phospho-alpha-D-ribose 1-diphosphate + H2O (R01072, EC 2.4.2.14). Catalysed by amidophosphoribosyltransferase: purF (RIN69_15670).
Step 2: 5-Phosphoribosylamine <=> 5'-Phosphoribosylglycinamide. ATP + 5-Phosphoribosylamine + Glycine <=> ADP + Orthophosphate + 5'-Phosphoribosylglycinamide (R04144, EC 6.3.4.13). Catalysed by phosphoribosylamine---glycine ligase: purD (RIN69_20885).
Step 3: 5'-Phosphoribosylglycinamide <=> 5'-Phosphoribosyl-N-formylglycinamide. 10-Formyltetrahydrofolate + 5'-Phosphoribosylglycinamide <=> Tetrahydrofolate + 5'-Phosphoribosyl-N-formylglycinamide (R04325, EC 2.1.2.2). Catalysed by phosphoribosylglycinamide formyltransferase 1: purN (RIN69_16565). Alternatively: Formate + ATP + 5'-Phosphoribosylglycinamide <=> ADP + Orthophosphate + 5'-Phosphoribosyl-N-formylglycinamide (R06974, EC 6.3.1.21). Catalysed by phosphoribosylglycinamide formyltransferase 2: purT (RIN69_13245).
Step 4: 5'-Phosphoribosyl-N-formylglycinamide <=> 2-(Formamido)-N1-(5'-phosphoribosyl)acetamidine. ATP + 5'-Phosphoribosyl-N-formylglycinamide + L-Glutamine + H2O <=> ADP + Orthophosphate + 2-(Formamido)-N1-(5'-phosphoribosyl)acetamidine + L-Glutamate (R04463, EC 6.3.5.3). Catalysed by phosphoribosylformylglycinamidine synthase: purL (RIN69_16825).
Step 5: 2-(Formamido)-N1-(5'-phosphoribosyl)acetamidine <=> Aminoimidazole ribotide. ATP + 2-(Formamido)-N1-(5'-phosphoribosyl)acetamidine <=> ADP + Orthophosphate + Aminoimidazole ribotide (R04208, EC 6.3.3.1). Catalysed by phosphoribosylformylglycinamidine cyclo-ligase: purM (RIN69_16560).
Step 6: Aminoimidazole ribotide <=> 5-Carboxyamino-1-(5-phospho-D-ribosyl)imidazole. ATP + Aminoimidazole ribotide + HCO3- <=> ADP + Orthophosphate + 5-Carboxyamino-1-(5-phospho-D-ribosyl)imidazole (R07404, EC 6.3.4.18). Catalysed by 5-(carboxyamino)imidazole ribonucleotide synthase: purK (RIN69_05940).
Step 7: 5-Carboxyamino-1-(5-phospho-D-ribosyl)imidazole <=> 1-(5-Phospho-D-ribosyl)-5-amino-4-imidazolecarboxylate (R07405, EC 5.4.99.18). Catalysed by 5-(carboxyamino)imidazole ribonucleotide mutase: purE (RIN69_05945).
Step 8: 1-(5-Phospho-D-ribosyl)-5-amino-4-imidazolecarboxylate <=> 1-(5'-Phosphoribosyl)-5-amino-4-(N-succinocarboxamide)-imidazole. ATP + 1-(5-Phospho-D-ribosyl)-5-amino-4-imidazolecarboxylate + L-Aspartate <=> ADP + Orthophosphate + 1-(5'-Phosphoribosyl)-5-amino-4-(N-succinocarboxamide)-imidazole (R04591, EC 6.3.2.6). Catalysed by phosphoribosylaminoimidazole-succinocarboxamide synthase: RIN69_16495.
Step 9: 1-(5'-Phosphoribosyl)-5-amino-4-(N-succinocarboxamide)-imidazole <=> 1-(5'-Phosphoribosyl)-5-amino-4-imidazolecarboxamide. 1-(5'-Phosphoribosyl)-5-amino-4-(N-succinocarboxamide)-imidazole <=> Fumarate + 1-(5'-Phosphoribosyl)-5-amino-4-imidazolecarboxamide (R04559, EC 4.3.2.2). Catalysed by adenylosuccinate lyase: purB (RIN69_09620).
Step 10: 1-(5'-Phosphoribosyl)-5-amino-4-imidazolecarboxamide <=> 1-(5'-Phosphoribosyl)-5-formamido-4-imidazolecarboxamide. 10-Formyltetrahydrofolate + 1-(5'-Phosphoribosyl)-5-amino-4-imidazolecarboxamide <=> Tetrahydrofolate + 1-(5'-Phosphoribosyl)-5-formamido-4-imidazolecarboxamide (R04560, EC 2.1.2.3). Catalysed by phosphoribosylaminoimidazolecarboxamide formyltransferase / IMP cyclohydrolase: purH (RIN69_20880).
Step 11: 1-(5'-Phosphoribosyl)-5-formamido-4-imidazolecarboxamide <=> IMP. IMP + H2O <=> 1-(5'-Phosphoribosyl)-5-formamido-4-imidazolecarboxamide (R01127, EC 3.5.4.10). Catalysed by phosphoribosylaminoimidazolecarboxamide formyltransferase / IMP cyclohydrolase: purH.
